A KEGG organism pathway
Organism: Geobacillus kaustophilus (Prokaryotes > Bacteria > Bacilli > Geobacillus) (part 8 of 8)
The steps and any description are KEGG's general ones. This genome's genes are matched to them by orthology.

Further reactions
Phosphatidylglycerophosphate <=> Phosphatidylglycerol. Phosphatidylglycerophosphate + H2O <=> Phosphatidylglycerol + Orthophosphate (R02029, EC 3.1.3.27). Catalysed by phosphatidylglycerophosphatase: GK2526.
Cardiolipin <=> Phosphatidylglycerol. 2 Phosphatidylglycerol <=> Cardiolipin + Glycerol (R07390, EC 2.7.8.-). Catalysed by cardiolipin synthase A/B: GK0820, GK3399.
D-Glucose 6-phosphate <=> D-Glucose. ATP + D-Glucose <=> ADP + D-Glucose 6-phosphate (R00299, EC 2.7.1.2). Catalysed by glucokinase: glcK.
D-Glucose 6-phosphate <=> D-Fructose 6-phosphate (R00771, EC 5.3.1.9). Catalysed by glucose-6-phosphate isomerase: GK2924.
D-Ornithine <=> 5-Amino-2-oxopentanoic acid. D-Ornithine + 2-Oxo acid <=> 5-Amino-2-oxopentanoic acid + D-Amino acid (R02459, EC 2.6.1.21). Catalysed by D-alanine transaminase: GK0672.
Glutathione <=> Cys-Gly. Glutathione + H2O <=> Cys-Gly + L-Glutamate (R00494, EC 3.4.19.13). Catalysed by gamma-glutamyltranspeptidase / glutathione hydrolase: GK3338.
Cys-Gly <=> Glycine + L-Cysteine. Cys-Gly + H2O <=> L-Cysteine + Glycine (R00899, EC 3.4.11.1). Catalysed by leucyl aminopeptidase: GK2947.
Glutathione <=> (5-L-Glutamyl)-L-amino acid. Glutathione + L-Amino acid <=> Cys-Gly + (5-L-Glutamyl)-L-amino acid (R01262, EC 2.3.2.2). Catalysed by gamma-glutamyltranspeptidase / glutathione hydrolase: GK3338.
R-S-Glutathione <=> R-S-Cysteinylglycine. R-S-Glutathione + H2O <=> R-S-Cysteinylglycine + L-Glutamate (R03916, EC 2.3.2.2). Catalysed by gamma-glutamyltranspeptidase / glutathione hydrolase: GK3338.
R-S-Cysteinylglycine <=> S-Substituted L-cysteine. R-S-Cysteinylglycine + H2O <=> S-Substituted L-cysteine + Glycine (R04951, EC 3.4.11.1). Catalysed by leucyl aminopeptidase: GK2947.
Glutathione disulfide <=> Glutathione. Hydrogen peroxide + 2 Glutathione <=> Glutathione disulfide + 2 H2O (R00274, EC 1.11.1.9). Catalysed by glutathione peroxidase: GK1785.
Nitroalkane <=> Nitrite. Ethylnitronate + Oxygen + Reduced FMN <=> Acetaldehyde + Nitrite + FMN + H2O (R00025, EC 1.13.12.16). Catalysed by nitronate monooxygenase: GK1872.
4-Hydroxy-2-oxoglutarate <=> Glyoxylate. 4-Hydroxy-2-oxoglutarate <=> Pyruvate + Glyoxylate (R00470, EC 4.1.3.42). Catalysed by 2-dehydro-3-deoxyphosphogluconate aldolase / (4S)-4-hydroxy-2-oxoglutarate aldolase: GK1956.
L-Asparagine <=> L-Aspartate. L-Asparagine + H2O <=> L-Aspartate + Ammonia (R00485, EC 3.5.1.1). Catalysed by L-asparaginase: GK2233.
L-Asparagine <=> L-Aspartate. ATP + L-Aspartate + L-Glutamine + H2O <=> AMP + Diphosphate + L-Asparagine + L-Glutamate (R00578, EC 6.3.5.4). Catalysed by asparagine synthase (glutamine-hydrolysing): GK0700, ansB (GK0906).
ITP <=> IDP. ITP + H2O <=> IDP + Orthophosphate (R00719, EC 3.6.1.73). Catalysed by inosine/xanthosine triphosphatase: GK2819.
ITP <=> IMP. ITP + H2O <=> IMP + Diphosphate (R00720, EC 3.6.1.66). Catalysed by XTP/dITP diphosphohydrolase: GK2665.
ITP <=> IDP. ATP + IDP <=> ADP + ITP (R00722, EC 2.7.4.6). Catalysed by nucleoside-diphosphate kinase: ndk.
Ethanol <=> Acetaldehyde. Ethanol + NAD+ <=> Acetaldehyde + NADH + H+ (R00754, EC 1.1.1.1). Catalysed by S-(hydroxymethyl)glutathione dehydrogenase / alcohol dehydrogenase: GK0938, GK2774; alcohol dehydrogenase, propanol-preferring: GK0731.
D-Ribose <=> D-Ribose 5-phosphate. ATP + D-Ribose <=> ADP + D-Ribose 5-phosphate (R01051, EC 2.7.1.15). Catalysed by ribokinase: GK3230.
ADP-ribose <=> D-Ribose 5-phosphate. ADP-ribose + H2O <=> AMP + D-Ribose 5-phosphate (R01054, EC 3.6.1.13, 3.6.1.-). Catalysed by ADP-ribose diphosphatase: GK2320.
Butanoylphosphate <=> Butanoyl-CoA. Butanoyl-CoA + Orthophosphate <=> CoA + Butanoylphosphate (R01174, EC 2.3.1.19). Catalysed by phosphate butyryltransferase: GK2382.
O-Acetyl-L-homoserine <=> L-Homocysteine. O-Acetyl-L-homoserine + Hydrogen sulfide <=> L-Homocysteine + Acetate (R01287, EC 2.5.1.49). Catalysed by O-acetylhomoserine (thiol)-lyase: GK0284.
2-Oxosuccinamate <=> Oxaloacetate. 2-Oxosuccinamate + H2O <=> Oxaloacetate + Ammonia (R00348, EC 3.5.1.3). Catalysed by omega-amidase: GK0951.
Acyl-[acyl-carrier protein] <=> trans-2,3-Dehydroacyl-[acyl-carrier protein]. Acyl-[acyl-carrier protein] + NADP+ <=> trans-2,3-Dehydroacyl-[acyl-carrier protein] + NADPH + H+ (R01404, EC 1.3.1.10, 1.3.1.104). Catalysed by enoyl-[acyl-carrier protein] reductase I: GK0834; enoyl-[acyl-carrier protein] reductase III: GK0465.
2-Dehydro-3-deoxy-D-xylonate <=> Pyruvate. 2-Dehydro-3-deoxy-D-xylonate <=> Pyruvate + Glycolaldehyde (R01782, EC 4.1.2.28). Catalysed by 2-dehydro-3-deoxy-D-pentonate aldolase: GK1961.
2-Dehydro-3-deoxy-D-xylonate <=> 2,5-Dioxopentanoate. 2-Dehydro-3-deoxy-D-xylonate <=> 2,5-Dioxopentanoate + H2O (R09186, EC 4.2.1.141). Catalysed by 2-dehydro-3-deoxy-D-arabinonate dehydratase: GK1967.
D-Xylose <=> D-Xylulose (R01432, EC 5.3.1.5). Catalysed by xylose isomerase: GK1875.
Cob(I)alamin <=> Cobamide coenzyme. ATP + Cob(I)alamin <=> Triphosphate + Cobamide coenzyme (R01492, EC 2.5.1.17). Catalysed by cob(I)alamin adenosyltransferase: GK2257; cob(I)alamin adenosyltransferase: GK1791.
Deoxycytidine <=> dCMP. dCMP + H2O <=> Deoxycytidine + Orthophosphate (R01664, EC 3.1.3.5). Catalysed by 5'-nucleotidase: GK1763.
Butanoylphosphate <=> Butanoic acid. ATP + Butanoic acid <=> ADP + Butanoylphosphate (R01688, EC 2.7.2.7). Catalysed by butyrate kinase: GK2380.
(R)-S-Lactoylglutathione <=> (R)-Lactate. (R)-S-Lactoylglutathione + H2O <=> Glutathione + (R)-Lactate (R01736, EC 3.1.2.6). Catalysed by hydroxyacylglutathione hydrolase: GK2088, GK2439.
O-Acetyl-L-homoserine <=> L-Homoserine. Acetyl-CoA + L-Homoserine <=> CoA + O-Acetyl-L-homoserine (R01776, EC 2.3.1.31). Catalysed by homoserine O-succinyltransferase/O-acetyltransferase: GK1787.
O-Acetyl-L-homoserine <=> L-Homocysteine. O-Acetyl-L-homoserine + Thiosulfate + Thioredoxin + H+ <=> L-Homocysteine + Sulfite + Thioredoxin disulfide + Acetate (R02026). Catalysed by cystathionine gamma-synthase: GK0866; O-acetylhomoserine (thiol)-lyase: GK0284.
Imidazole-4-acetaldehyde <=> Imidazole-4-acetate. Imidazole-4-acetaldehyde + NAD+ + H2O <=> Imidazole-4-acetate + NADH + H+ (R04065, EC 1.2.1.3). Catalysed by aldehyde dehydrogenase (NAD+): GK0199, GK2037.
D-Mannitol 1-phosphate <=> D-Fructose 6-phosphate. D-Mannitol 1-phosphate + NAD+ <=> D-Fructose 6-phosphate + NADH + H+ (R00758, EC 1.1.1.17). Catalysed by mannitol-1-phosphate 5-dehydrogenase: GK1945.
(S)-Lactaldehyde <=> Methylglyoxal. (S)-Lactaldehyde + NADP+ <=> Methylglyoxal + NADPH + H+ (R02260, EC 1.1.1.283). Catalysed by methylglyoxal/glyoxal reductase: GK0562.
Nicotinamide-beta-riboside <=> Nicotinamide. Nicotinamide-beta-riboside + Orthophosphate <=> Nicotinamide + alpha-D-Ribose 1-phosphate (R02294, EC 2.4.2.1). Catalysed by purine-nucleoside phosphorylase: GK2313; purine-nucleoside phosphorylase: GK1580.
Nicotinamide-beta-riboside <=> Nicotinamide D-ribonucleotide. Nicotinamide D-ribonucleotide + H2O <=> Nicotinamide-beta-riboside + Orthophosphate (R02323, EC 3.1.3.5). Catalysed by 5'-nucleotidase: GK1763.
Nicotinamide D-ribonucleotide <=> NAD+. ATP + Nicotinamide D-ribonucleotide <=> Diphosphate + NAD+ (R00137, EC 2.7.7.18). Catalysed by nicotinate-nucleotide adenylyltransferase: GK2522.
Deoxycytidine <=> Deoxyuridine. Deoxycytidine + H2O <=> Deoxyuridine + Ammonia (R02485, EC 3.5.4.5). Catalysed by cytidine deaminase: GK2489.
Deoxyuridine <=> dUMP. ATP + Deoxyuridine <=> ADP + dUMP (R02099, EC 2.7.1.21). Catalysed by thymidine kinase: GK3380.
Deoxyuridine <=> dUMP. dUMP + H2O <=> Deoxyuridine + Orthophosphate (R02102, EC 3.1.3.5). Catalysed by 5'-nucleotidase: GK1763.
Deoxyuridine <=> Uracil. Deoxyuridine + Orthophosphate <=> Uracil + 2-Deoxy-D-ribose 1-phosphate (R02484, EC 2.4.2.2, 2.4.2.1). Catalysed by pyrimidine-nucleoside phosphorylase: GK2312; purine-nucleoside phosphorylase: GK2313; purine-nucleoside phosphorylase: GK1580.
(R)-S-Lactoylglutathione <=> Methylglyoxal. (R)-S-Lactoylglutathione <=> Glutathione + Methylglyoxal (R02530, EC 4.4.1.5). Catalysed by lactoylglutathione lyase: GK1362.
Mannitol <=> D-Mannitol 1-phosphate. Protein N(pi)-phospho-L-histidine + Mannitol <=> Protein histidine + D-Mannitol 1-phosphate (R02704, EC 2.7.1.197). Catalysed by mannitol PTS system EIIA component: GK1946; mannitol PTS system EIICBA or EIICB component: GK1948.
beta-D-Fructose 6-phosphate <=> alpha-D-Glucose 6-phosphate. alpha-D-Glucose 6-phosphate <=> beta-D-Fructose 6-phosphate (R02740, EC 5.3.1.9). Catalysed by glucose-6-phosphate isomerase: GK2924.
2-Deoxy-D-ribose 1-phosphate <=> 2-Deoxy-D-ribose 5-phosphate (R02749, EC 5.4.2.7). Catalysed by phosphopentomutase: GK2314.
2-Deoxy-D-ribose 5-phosphate <=> D-Glyceraldehyde 3-phosphate. 2-Deoxy-D-ribose 5-phosphate <=> D-Glyceraldehyde 3-phosphate + Acetaldehyde (R01066, EC 4.1.2.4). Catalysed by deoxyribose-phosphate aldolase: GK2499.
2-Deoxy-D-ribose 5-phosphate <=> Deoxyribose. 2-Deoxy-D-ribose 5-phosphate + ADP <=> Deoxyribose + ATP (R02750, EC 2.7.1.15). Catalysed by ribokinase: GK3230.
3-Oxoacyl-[acyl-carrier protein] <=> (3R)-3-Hydroxyacyl-[acyl-carrier protein]. (3R)-3-Hydroxyacyl-[acyl-carrier protein] + NADP+ <=> 3-Oxoacyl-[acyl-carrier protein] + NADPH + H+ (R02767, EC 1.1.1.100). Catalysed by 3-oxoacyl-[acyl-carrier protein] reductase: GK1026, GK1190, GK1289, GK1471, GK1655, GK2753, GK2778.
(3R)-3-Hydroxyacyl-[acyl-carrier protein] <=> trans-2,3-Dehydroacyl-[acyl-carrier protein]. (3R)-3-Hydroxyacyl-[acyl-carrier protein] <=> trans-2,3-Dehydroacyl-[acyl-carrier protein] + H2O (R10208, EC 4.2.1.59). Catalysed by 3-hydroxyacyl-[acyl-carrier-protein] dehydratase: GK3329.
UDP-N-acetylmuramoyl-L-alanine <=> UDP-N-acetylmuramoyl-L-alanyl-D-glutamate. ATP + UDP-N-acetylmuramoyl-L-alanine + D-Glutamate <=> ADP + Orthophosphate + UDP-N-acetylmuramoyl-L-alanyl-D-glutamate (R02783, EC 6.3.2.9). Catalysed by UDP-N-acetylmuramoylalanine--D-glutamate ligase: murD (GK1118).
UDP-N-acetylmuramoyl-L-alanyl-gamma-D-glutamyl-L-lysine <=> UDPMurNAc(oyl-L-Ala-D-gamma-Glu-L-Lys-D-Ala-D-Ala). ATP + UDP-N-acetylmuramoyl-L-alanyl-gamma-D-glutamyl-L-lysine + D-Alanyl-D-alanine <=> ADP + Orthophosphate + UDPMurNAc(oyl-L-Ala-D-gamma-Glu-L-Lys-D-Ala-D-Ala) (R04573, EC 6.3.2.10). Catalysed by UDP-N-acetylmuramoyl-tripeptide--D-alanyl-D-alanine ligase: murF.
UDPMurNAc(oyl-L-Ala-D-gamma-Glu-L-Lys-D-Ala-D-Ala) <=> MurAc(oyl-L-Ala-D-gamma-Glu-L-Lys-D-Ala-D-Ala)-diphospho-undecaprenol. UDPMurNAc(oyl-L-Ala-D-gamma-Glu-L-Lys-D-Ala-D-Ala) + di-trans,poly-cis-Undecaprenyl phosphate <=> UMP + MurAc(oyl-L-Ala-D-gamma-Glu-L-Lys-D-Ala-D-Ala)-diphospho-undecaprenol (R05629, EC 2.7.8.13). Catalysed by phospho-N-acetylmuramoyl-pentapeptide-transferase: mraY.
MurAc(oyl-L-Ala-D-gamma-Glu-L-Lys-D-Ala-D-Ala)-diphospho-undecaprenol <=> Undecaprenyl-diphospho-N-acetylmuramoyl-(N-acetylglucosamine)-L-alanyl-gamma-D-glutamyl-L-lysyl-D-alanyl-D-alanine. MurAc(oyl-L-Ala-D-gamma-Glu-L-Lys-D-Ala-D-Ala)-diphospho-undecaprenol + UDP-N-acetyl-alpha-D-glucosamine <=> Undecaprenyl-diphospho-N-acetylmuramoyl-(N-acetylglucosamine)-L-alanyl-gamma-D-glutamyl-L-lysyl-D-alanyl-D-alanine + UDP (R05662, EC 2.4.1.227). Catalysed by UDP-N-acetylglucosamine--N-acetylmuramyl-(pentapeptide) pyrophosphoryl-undecaprenol N-acetylglucosamine transferase: GK0219.
XTP <=> Xanthosine 5'-phosphate. XTP + H2O <=> Xanthosine 5'-phosphate + Diphosphate (R02720, EC 3.6.1.66). Catalysed by XTP/dITP diphosphohydrolase: GK2665.
Pantetheine <=> Pantetheine 4'-phosphate. ATP + Pantetheine <=> ADP + Pantetheine 4'-phosphate (R02971, EC 2.7.1.33). Catalysed by type III pantothenate kinase: GK0063.
3-Mercaptolactate <=> Mercaptopyruvate. 3-Mercaptolactate + NAD+ <=> Mercaptopyruvate + NADH + H+ (R03104, EC 1.1.1.27). Catalysed by L-lactate dehydrogenase: GK0475.
UDP-N-acetylmuramoyl-L-alanine <=> UDP-N-acetylmuramate. ATP + UDP-N-acetylmuramate + L-Alanine <=> ADP + Orthophosphate + UDP-N-acetylmuramoyl-L-alanine (R03193, EC 6.3.2.8). Catalysed by UDP-N-acetylmuramate--alanine ligase: GK2815.
O-Acetyl-L-homoserine <=> L-Cystathionine. O-Acetyl-L-homoserine + L-Cysteine <=> L-Cystathionine + Acetate (R03217, EC 2.5.1.48). Catalysed by cystathionine gamma-synthase: GK0866.
4-Trimethylammoniobutanal <=> 4-Trimethylammoniobutanoate. 4-Trimethylammoniobutanal + NAD+ + H2O <=> 4-Trimethylammoniobutanoate + NADH + H+ (R03283, EC 1.2.1.3). Catalysed by aldehyde dehydrogenase (NAD+): GK0199, GK2037.
3-Hydroxyphenylacetate <=> 3,4-Dihydroxyphenylacetate. 3-Hydroxyphenylacetate + Oxygen + NADH + H+ <=> 3,4-Dihydroxyphenylacetate + NAD+ + H2O (R03299, EC 1.14.14.9). Catalysed by 4-hydroxyphenylacetate 3-monooxygenase: GK2138, GK3034.
2',3'-Cyclic AMP <=> 3'-AMP. 2',3'-Cyclic AMP + H2O <=> 3'-AMP (R03537, EC 3.1.4.16). Catalysed by 2',3'-cyclic-nucleotide 2'-phosphodiesterase / 3'-nucleotidase: GK3182; 2',3'-cyclic-nucleotide 2'-phosphodiesterase: GK1298.
3'-AMP <=> Adenosine. 3'-AMP + H2O <=> Adenosine + Orthophosphate (R01562, EC 3.1.3.6). Catalysed by 2',3'-cyclic-nucleotide 2'-phosphodiesterase / 3'-nucleotidase: GK3182.
2',3'-Cyclic UMP <=> 3'-UMP. 2',3'-Cyclic UMP + H2O <=> 3'-UMP (R03538, EC 3.1.4.16). Catalysed by 2',3'-cyclic-nucleotide 2'-phosphodiesterase / 3'-nucleotidase: GK3182; 2',3'-cyclic-nucleotide 2'-phosphodiesterase: GK1298.
3'-UMP <=> Uridine. 3'-UMP + H2O <=> Uridine + Orthophosphate (R01877, EC 3.1.3.6). Catalysed by 2',3'-cyclic-nucleotide 2'-phosphodiesterase / 3'-nucleotidase: GK3182.
Carbamate <=> Carbamoyl phosphate. ATP + Carbamate <=> ADP + Carbamoyl phosphate (R01395, EC 6.3.5.5). Catalysed by carbamoyl-phosphate synthase large subunit: GK0795, GK1152; carbamoyl-phosphate synthase small subunit: GK0794, GK1151.
D-Allose 6-phosphate <=> D-Allulose 6-phosphate (R09030, EC 5.3.1.6). Catalysed by ribose 5-phosphate isomerase B: GK3371.
L-Selenocysteine <=> L-Alanine + Hydrogen selenide. L-Selenocysteine + Reduced acceptor <=> Hydrogen selenide + L-Alanine + Acceptor (R03599, EC 4.4.1.16). Catalysed by cysteine desulfurase / selenocysteine lyase: GK2993.
Phylloquinone <=> Phylloquinol. Phylloquinone + NADH + H+ <=> Phylloquinol + NAD+ (R03816, EC 1.6.5.2). Catalysed by NAD(P)H dehydrogenase (quinone): GK0355.
Glutaminyl-tRNA <=> L-Glutamyl-tRNA(Gln). Glutaminyl-tRNA + L-Glutamate + Orthophosphate + ADP <=> L-Glutamyl-tRNA(Gln) + L-Glutamine + ATP + H2O (R03905, EC 6.3.5.7). Catalysed by aspartyl-tRNA(Asn)/glutamyl-tRNA(Gln) amidotransferase subunit A: GK0282, GK1392; aspartyl-tRNA(Asn)/glutamyl-tRNA(Gln) amidotransferase subunit B: GK0283; aspartyl-tRNA(Asn)/glutamyl-tRNA(Gln) amidotransferase subunit C: GK0281.
L-Glutamyl-tRNA(Gln) <=> L-Glutamate. ATP + L-Glutamate + tRNA(Gln) <=> AMP + Diphosphate + L-Glutamyl-tRNA(Gln) (R03651, EC 6.1.1.24). Catalysed by nondiscriminating glutamyl-tRNA synthetase: GK0083.
2',3'-Cyclic CMP <=> 3'-CMP. 2',3'-Cyclic CMP + H2O <=> 3'-CMP (R03929, EC 3.1.4.16). Catalysed by 2',3'-cyclic-nucleotide 2'-phosphodiesterase / 3'-nucleotidase: GK3182; 2',3'-cyclic-nucleotide 2'-phosphodiesterase: GK1298.
3'-CMP <=> Cytidine. 3'-CMP + H2O <=> Cytidine + Orthophosphate (R02370, EC 3.1.3.6). Catalysed by 2',3'-cyclic-nucleotide 2'-phosphodiesterase / 3'-nucleotidase: GK3182.
3-Hydroxyisovaleryl-CoA <=> 3-Methylcrotonyl-CoA. 3-Hydroxyisovaleryl-CoA <=> 3-Methylcrotonyl-CoA + H2O (R04137, EC 4.2.1.17). Catalysed by enoyl-CoA hydratase: GK2039.
alpha-D-Galactosyl-(1->4)-beta-D-galactosyl-(1->4)-beta-D-glucosyl-(1<->1)-ceramide <=> Lactosylceramide. alpha-D-Galactosyl-(1->4)-beta-D-galactosyl-(1->4)-beta-D-glucosyl-(1<->1)-ceramide + H2O <=> D-Galactose + Lactosylceramide (R03618, EC 3.2.1.22). Catalysed by alpha-galactosidase: GK2152.
(2S,3S)-3-Hydroxy-2-methylbutanoyl-CoA <=> 2-Methylbut-2-enoyl-CoA. (2S,3S)-3-Hydroxy-2-methylbutanoyl-CoA <=> 2-Methylbut-2-enoyl-CoA + H2O (R04204, EC 4.2.1.17). Catalysed by enoyl-CoA hydratase: GK2039.
2-Methylbut-2-enoyl-CoA <=> (S)-2-Methylbutanoyl-CoA. (S)-2-Methylbutanoyl-CoA + Acceptor <=> 2-Methylbut-2-enoyl-CoA + Reduced acceptor (R03172, EC 1.3.8.1, 1.3.8.7). Catalysed by butyryl-CoA dehydrogenase: GK3393; acyl-CoA dehydrogenase: GK1028, GK1316, GK1654, GK2780.
5-Hydroxyindoleacetaldehyde <=> 5-Hydroxyindoleacetate. 5-Hydroxyindoleacetaldehyde + NAD+ + H2O <=> 5-Hydroxyindoleacetate + H+ + NADH (R04903, EC 1.2.1.3). Catalysed by aldehyde dehydrogenase (NAD+): GK0199, GK2037.
L-Selenocysteine <=> L-Selenocystathionine. O-Phosphorylhomoserine + L-Selenocysteine <=> L-Selenocystathionine + Orthophosphate (R04944, EC 2.5.1.48). Catalysed by cystathionine gamma-synthase: GK0866.
L-Selenocystathionine <=> Selenohomocysteine. L-Selenocystathionine + H2O <=> Selenohomocysteine + Ammonia + Pyruvate (R04941, EC 4.4.1.13). Catalysed by cysteine-S-conjugate beta-lyase: GK0867; cysteine-S-conjugate beta-lyase: GK2931.
Selenohomocysteine <=> L-Selenomethionine. Selenohomocysteine + 5-Methyltetrahydropteroyltri-L-glutamate <=> L-Selenomethionine + Tetrahydropteroyltri-L-glutamate (R09365, EC 2.1.1.13). Catalysed by 5-methyltetrahydrofolate--homocysteine methyltransferase: GK0716; methionine synthase / methylenetetrahydrofolate reductase (NADH): GK0717.
L-Selenomethionine <=> Selenomethionyl-tRNA(Met). ATP + L-Selenomethionine + tRNA(Met) <=> AMP + Diphosphate + Selenomethionyl-tRNA(Met) (R04773, EC 6.1.1.10). Catalysed by methionyl-tRNA synthetase: GK0031.
L-Selenocysteine <=> L-Selenocystathionine. O-Succinyl-L-homoserine + L-Selenocysteine <=> L-Selenocystathionine + Succinate (R04946, EC 2.5.1.48). Catalysed by cystathionine gamma-synthase: GK0866.
2',3'-Cyclic GMP <=> Guanosine 3'-phosphate. 2',3'-Cyclic GMP + H2O <=> Guanosine 3'-phosphate (R05135, EC 3.1.4.16). Catalysed by 2',3'-cyclic-nucleotide 2'-phosphodiesterase / 3'-nucleotidase: GK3182; 2',3'-cyclic-nucleotide 2'-phosphodiesterase: GK1298.
Guanosine 3'-phosphate <=> Guanosine. Guanosine 3'-phosphate + H2O <=> Guanosine + Orthophosphate (R02148, EC 3.1.3.6). Catalysed by 2',3'-cyclic-nucleotide 2'-phosphodiesterase / 3'-nucleotidase: GK3182.
trans-3-Chloroacrylic acid <=> trans-3-Chloroallyl aldehyde. trans-3-Chloroallyl aldehyde + H2O <=> trans-3-Chloroacrylic acid + 2 H+ (R05237, EC 1.2.1.3). Catalysed by aldehyde dehydrogenase (NAD+): GK0199, GK2037.
trans-3-Chloroallyl aldehyde <=> trans-3-Chloro-2-propene-1-ol. trans-3-Chloro-2-propene-1-ol + NAD+ <=> trans-3-Chloroallyl aldehyde + NADH + H+ (R05233, EC 1.1.1.1). Catalysed by S-(hydroxymethyl)glutathione dehydrogenase / alcohol dehydrogenase: GK0938, GK2774; alcohol dehydrogenase, propanol-preferring: GK0731.
cis-3-Chloroacrylic acid <=> cis-3-Chloroallyl aldehyde. cis-3-Chloroallyl aldehyde + H2O <=> cis-3-Chloroacrylic acid + 2 H+ (R05238, EC 1.2.1.3). Catalysed by aldehyde dehydrogenase (NAD+): GK0199, GK2037.
cis-3-Chloroallyl aldehyde <=> cis-3-Chloro-2-propene-1-ol. cis-3-Chloro-2-propene-1-ol + NAD+ <=> cis-3-Chloroallyl aldehyde + NADH + H+ (R05234, EC 1.1.1.1). Catalysed by S-(hydroxymethyl)glutathione dehydrogenase / alcohol dehydrogenase: GK0938, GK2774; alcohol dehydrogenase, propanol-preferring: GK0731.
Chloroacetic acid <=> Chloroacetaldehyde. Chloroacetaldehyde + NAD+ + H2O <=> Chloroacetic acid + NADH + H+ (R05286, EC 1.2.1.3). Catalysed by aldehyde dehydrogenase (NAD+): GK0199, GK2037.
Adipyl-CoA <=> 5-Carboxy-2-pentenoyl-CoA. Adipyl-CoA + FAD <=> 5-Carboxy-2-pentenoyl-CoA + FADH2 (R06943, EC 1.3.99.-). Catalysed by acyl-CoA dehydrogenase: GK0197.
L-Allothreonine <=> Glycine. L-Allothreonine <=> Glycine + Acetaldehyde (R06171, EC 4.1.2.48). Catalysed by threonine aldolase: GK2764.
1D-chiro-Inositol <=> 1-Keto-D-chiro-inositol. 1D-chiro-Inositol + NAD+ <=> 1-Keto-D-chiro-inositol + NADH + H+ (R09951, EC 1.1.1.369). Catalysed by myo-inositol 2-dehydrogenase / D-chiro-inositol 1-dehydrogenase: GK1899.
1-Keto-D-chiro-inositol <=> 2,4,6/3,5-Pentahydroxycyclohexanone (R09952, EC 5.3.99.11). Catalysed by 2-keto-myo-inositol isomerase: iolI (GK1892).
scyllo-Inositol <=> 2,4,6/3,5-Pentahydroxycyclohexanone. scyllo-Inositol + NAD+ <=> 2,4,6/3,5-Pentahydroxycyclohexanone + NADH + H+ (R09953, EC 1.1.1.370). Catalysed by scyllo-inositol 2-dehydrogenase (NAD+): GK1897.
scyllo-Inositol <=> 2,4,6/3,5-Pentahydroxycyclohexanone. scyllo-Inositol + NADP+ <=> 2,4,6/3,5-Pentahydroxycyclohexanone + NADPH + H+ (R09954, EC 1.1.1.-). Catalysed by scyllo-inositol 2-dehydrogenase (NADP+): GK3220.
2-Furoate <=> 2-Furoyl-CoA. ATP + 2-Furoate + CoA <=> AMP + Diphosphate + 2-Furoyl-CoA (R02986, EC 6.2.1.31). Catalysed by 2-furoate---CoA ligase: GKP17, GKP25.
2-Furoyl-CoA <=> S-(5-Hydroxy-2-furoyl)-CoA. 2-Furoyl-CoA + Acceptor + H2O <=> S-(5-Hydroxy-2-furoyl)-CoA + Reduced acceptor (R02987, EC 1.3.99.8). Catalysed by 2-furoyl-CoA dehydrogenase large subunit: GKP21; 2-furoyl-CoA dehydrogenase FAD binding subunit: GKP19; 2-furoyl-CoA dehydrogenase 2Fe-2S iron sulfur subunit: GKP18.
2-Oxoglutaryl-CoA <=> 2-Oxoglutarate. 2-Oxoglutaryl-CoA + H2O <=> 2-Oxoglutarate + CoA (R10210). Catalysed by 2-oxoglutaroyl-CoA hydrolase: GKP16.
(S)-2-Aminobutanoate <=> 2-Oxobutanoate. (S)-2-Aminobutanoate + 2-Oxoglutarate <=> 2-Oxobutanoate + L-Glutamate (R10991, EC 2.6.1.42). Catalysed by branched-chain amino acid aminotransferase: GK2662.
Acyl-[acyl-carrier protein] <=> Acyl phosphate. Acyl-[acyl-carrier protein] + Orthophosphate <=> Acyl phosphate + Acyl-carrier protein (R12240, EC 2.3.1.274). Catalysed by phosphate acyltransferase: GK1188.
Acyl-[acyl-carrier protein] + Malonyl-[acyl-carrier protein] <=> 3-Oxoacyl-[acyl-carrier protein] + CO2 + Acyl-carrier protein (R02768, EC 2.3.1.179). Catalysed by 3-oxoacyl-[acyl-carrier-protein] synthase II: GK0805.

Other genes on the map
GK3364: F0F1-type ATP synthaseA chain [K02108]
GK3362: F0F1-type ATP synthaseB chain [K02109]
GK3363: F0F1-type ATP synthaseC chain [K02110]
GK3360: F0F1-type ATP synthasealpha chain [K02111; EC 7.1.2.2, 7.2.2.1]
GK3358: F0F1-type ATP synthasebeta chain [K02112; EC 7.1.2.2, 7.2.2.1]
GK3361: F0F1-type ATP synthasedelta chain [K02113]
GK3357: F0F1-type ATP synthaseepsilon chain [K02114]
GK3359: F0F1-type ATP synthasegamma chain [K02115]
ctaD (GK1083): cytochrome c oxidase subunit I [K02274; EC 7.1.1.9]
GK1546: cytochrome c oxidase (b(o/a)3-type) chain I [K02274; EC 7.1.1.9]
GK1671: cytochrome c oxidase (b(o/a)3-type) chain I [K02274; EC 7.1.1.9]
ctaC (GK1082): cytochrome c oxidase subunit II [K02275; EC 7.1.1.9]
GK1547: cytochrome c oxidase (b(o/a)3-type) chain II [K02275; EC 7.1.1.9]
GK1670: cytochrome c oxidase (b(o/a)3-type) chain II [K02275; EC 7.1.1.9]
ctaE (GK1084): cytochrome c oxidase subunit III [K02276; EC 7.1.1.9]
ctaF (GK1085): cytochrome c oxidase subunit IV [K02277; EC 7.1.1.9]
GK2276: N-acetylglucosamine-6-phosphate isomerase [K02564; EC 3.5.99.6]
GK2805: hypothetical conserved protein [K03693]
GK2953: NADH dehydrogenase [K03885; EC 1.6.5.9]
GK0894: menaquinol-cytochrome c reductase iron-sulfur subunit [K03886; EC 7.1.1.8]
qcrA (GK2192): menaquinol-cytochrome c reductase iron-sulfur subunit (Rieske iron-sulfur protein) [K03886; EC 7.1.1.8]
qcrB (GK2191): menaquinol-cytochrome c reductase cytochrome b subunit [K03887; EC 7.1.1.8]
qcrC (GK2190): menaquinol-cytochrome c reductase cytochrome b/c subunit [K03888; EC 7.1.1.8]
GK2168: penicillin-binding protein 1A/1B (PBP1) (penicillin-insensitive transglycosylase (peptidoglycan TGase); penicillin-sensitive transpeptidase (DD-transpeptidase)) [K05366; EC 2.4.99.28, 3.4.16.4]
GK0010: serine-type D-Ala-D-Ala carboxypeptidase [K07258; EC 3.4.16.4]
GK2286: D-alanyl-D-alanine carboxypeptidase [K07258; EC 3.4.16.4]
GK2311: D-alanyl-D-alanine carboxypeptidase (penicilin binding protein) [K07258; EC 3.4.16.4]
GK1581: D-alanyl-D-alanine carboxypeptidase [K07260; EC 3.4.17.14]
GK1114: penicillin-binding protein (sporulation specific penicillin-binding protein) [K08384]
GK1113: penicillin-binding protein 2B [K08724]
GK1608: penicillin-binding protein, peptidoglycan glycosyltransferase [K12555; EC 2.4.99.28, 3.4.16.4]
GK2137: thiosulfate dehydrogenase (quinone) large subunit [K16937; EC 1.8.5.2]
GK3406: penicillin-binding protein [K21464; EC 2.4.99.28, 3.4.16.4]
GK2455: peptidoglycan biosynthesis (penicillin-binding protein 2A) [K21465]
GK0696: hypothetical conserved protein [K29029; EC 5.3.2.2]

This pathway is Metabolic pathways - Geobacillus kaustophilus.
KEGG pathway gka01100

Modules complete in this genome
Lysine biosynthesis, DAP aminotransferase pathway, aspartate => lysine (M00527)
Valine/isoleucine biosynthesis, pyruvate => valine / 2-oxobutanoate => isoleucine (M00019)
Cysteine biosynthesis, serine => cysteine (M00021)
Shikimate pathway, phosphoenolpyruvate + erythrose-4P => chorismate (M00022)
Riboflavin biosynthesis, plants and bacteria, GTP => riboflavin/FMN/FAD (M00125)
Tetrahydrofolate biosynthesis, GTP => THF (M00126)
Histidine biosynthesis, PRPP => histidine (M00026)
Ornithine biosynthesis, glutamate => ornithine (M00028)
Pyrimidine degradation, uracil => beta-alanine, thymine => 3-aminoisobutanoate (M00046)
De novo purine biosynthesis, PRPP + glutamine => IMP (M00048)
Adenine ribonucleotide biosynthesis, IMP => ADP,ATP (M00049)
Guanine ribonucleotide biosynthesis, IMP => GDP,GTP (M00050)
Pyrimidine ribonucleotide biosynthesis, UMP => UDP/UTP,CDP/CTP (M00052)
Deoxyribonucleotide biosynthesis, ADP/GDP/CDP/UDP => dATP/dGTP/dCTP/dUTP (M00053)
Methionine salvage pathway (M00034)
beta-Oxidation, acyl-CoA synthesis (M00086)
Polyamine biosynthesis, arginine => agmatine => putrescine => spermidine (M00133)
Histidine degradation, histidine => N-formiminoglutamate => glutamate (M00045)
Citrate cycle, first carbon oxidation, oxaloacetate => 2-oxoglutarate (M00010)
Citrate cycle, second carbon oxidation, 2-oxoglutarate => oxaloacetate (M00011)
Glyoxylate cycle (M00012)
Glycolysis, core module involving three-carbon compounds (M00002)
Gluconeogenesis, oxaloacetate => fructose-6P (M00003)
PRPP biosynthesis, ribose-5P => PRPP (M00005)
Glycolysis (Embden-Meyerhof pathway), glucose => pyruvate (M00001)
NAD biosynthesis, aspartate => quinolinate => NAD (M00115)
Menaquinone biosynthesis, chorismate (+ polyprenyl-PP) => menaquinol (M00116)
Pantothenate biosynthesis, valine/L-aspartate => pantothenate (M00119)
Lysine biosynthesis, acetyl-DAP pathway, aspartate => lysine (M00525)
Pentose phosphate pathway, non-oxidative phase, fructose-6P => ribose-5P (M00007)
Citrate cycle (TCA cycle, Krebs cycle) (M00009)
Proline biosynthesis, glutamate => proline (M00015)
Methionine biosynthesis, aspartate => homoserine => methionine (M00017)
Threonine biosynthesis, aspartate => homoserine => threonine (M00018)
Coenzyme A biosynthesis, pantothenate => CoA (M00120)
Cobalamin biosynthesis, cobyrinate a,c-diamide => cobalamin (M00122)
Biotin biosynthesis, pimeloyl-ACP/CoA => biotin (M00123)
Assimilatory sulfate reduction, sulfate => H2S (M00176)
Cytochrome bc1 complex respiratory unit (M00151)
Cytochrome c oxidase, prokaryotes (M00155)
UDP-Glc biosynthesis, Glc => UDP-Glc (M00549)
Glycine cleavage system (M00621)
Galactose degradation, Leloir pathway, galactose => alpha-D-glucose-1P (M00632)
Cytochrome aa3-600 menaquinol oxidase (M00416)
Assimilatory nitrate reduction, nitrate => ammonia (M00531)
UDP-Gal biosynthesis, Gal => UDP-Gal (M00554)
Isoleucine biosynthesis, threonine => 2-oxobutanoate => isoleucine (M00570)
F-type ATPase, prokaryotes and chloroplasts (M00157)
Phosphate acetyltransferase-acetate kinase pathway, acetyl-CoA => acetate (M00579)
Leucine biosynthesis, 2-oxoisovalerate => 2-oxoisocaproate (M00432)
Fatty acid biosynthesis, initiation (M00082)
Fatty acid biosynthesis, elongation (M00083)
Pyruvate oxidation, pyruvate => acetyl-CoA (M00307)
Cysteine biosynthesis, methionine => cysteine (M00609)
beta-Oxidation (M00087)
Phosphatidylethanolamine (PE) biosynthesis, PA => PS => PE (M00093)
Arginine biosynthesis, ornithine => arginine (M00844)
Siroheme biosynthesis, glutamyl-tRNA => siroheme (M00846)
Lipoic acid biosynthesis, animals and bacteria, octanoyl-ACP => dihydrolipoyl-H => dihydrolipoyl-E2 (M00883)
Molybdenum cofactor biosynthesis, GTP => molybdenum cofactor (M00880)
Proline degradation, proline => glutamate (M00970)
Proline metabolism (M00972)
Heme biosynthesis, bacteria, glutamyl-tRNA => coproporphyrin III => heme (M00926)
UDP-GlcNAc biosynthesis, prokaryotes, Fru-6P => UDP-GlcNAc (M00909)
Pyridoxal phosphate biosynthesis, R5P + glyceraldehyde-3P + glutamine => pyridoxal-P (M00916)
Thiamine salvage pathway, HMP/HET => TMP (M00899)
UDP-MurNAc biosynthesis, Fru-6P => UDP-MurNAc (M00995)
PreQ1 biosynthesis, GTP => 7-Aminomethyl-7-deazaguanine (M00988)
UDP-GlcA/GalA biosynthesis, UDP-Glc => UDP-GlcA => UDP-GalA (M00999)
UDP-Galf biosynthesis, UDP-Glc => UDP-Galf (M01004)
GDP-Man biosynthesis, Fru-6P => GDP-Man (M01000)

Related pathways
Glycolysis / Gluconeogenesis; Citrate cycle (TCA cycle); Pentose phosphate pathway; Pentose and glucuronate interconversions; Fructose and mannose metabolism; Galactose metabolism; Ascorbate and aldarate metabolism; Fatty acid biosynthesis; Fatty acid degradation; Ubiquinone and other terpenoid-quinone biosynthesis; Oxidative phosphorylation; Arginine biosynthesis; Purine metabolism; Pyrimidine metabolism; Alanine, aspartate and glutamate metabolism; Glycine, serine and threonine metabolism; Monobactam biosynthesis; Cysteine and methionine metabolism; Valine, leucine and isoleucine degradation; Valine, leucine and isoleucine biosynthesis; Lysine biosynthesis; Lysine degradation; Arginine and proline metabolism; Carbapenem biosynthesis; Histidine metabolism; Tyrosine metabolism; Phenylalanine metabolism; Benzoate degradation; Furfural degradation; Tryptophan metabolism; Phenylalanine, tyrosine and tryptophan biosynthesis; Novobiocin biosynthesis; beta-Alanine metabolism; Taurine and hypotaurine metabolism; Selenocompound metabolism; Cyanoamino acid metabolism; D-Amino acid metabolism; Glutathione metabolism; Starch and sucrose metabolism; Other glycan degradation; Amino sugar and nucleotide sugar metabolism; Streptomycin biosynthesis; O-Antigen nucleotide sugar biosynthesis; O-Antigen repeat unit biosynthesis; Exopolysaccharide biosynthesis; Peptidoglycan biosynthesis; Teichoic acid biosynthesis; Glycerolipid metabolism; Inositol phosphate metabolism; Glycerophospholipid metabolism; alpha-Linolenic acid metabolism; Sphingolipid metabolism; Pyruvate metabolism; Chloroalkane and chloroalkene degradation; Naphthalene degradation; Aminobenzoate degradation; Glyoxylate and dicarboxylate metabolism; Propanoate metabolism; Styrene degradation; Butanoate metabolism; C5-Branched dibasic acid metabolism; One carbon pool by folate; Methane metabolism; Thiamine metabolism; Riboflavin metabolism; Vitamin B6 metabolism; Nicotinate and nicotinamide metabolism; Pantothenate and CoA biosynthesis; Biotin metabolism; Lipoic acid metabolism; Folate biosynthesis; Porphyrin metabolism; Terpenoid backbone biosynthesis; Pinene, camphor and geraniol degradation; Nitrogen metabolism; Sulfur metabolism; Caprolactam degradation; Biosynthesis of various plant secondary metabolites
